Geraniol degradation in an organism or community that the file does not name
Subsystem of C4GEM_v3 (hageman/DigiGEM), a genome-scale metabolic model of an organism or community that the file does not name. It holds 3 reactions.

reaction | equation | compartment | EC | gene rule | PMID
acetyl-CoA C-acyltransferase, putative / 3-ketoacyl-CoA thiolase, putative | 7-Methyl-3-oxo-6-octenoyl-CoA + CoA -> 5-Methylhex-4-enoyl-CoA + Acetyl-CoA | cytosol | 2.3.1.16 | - | -
enoyl-CoA hydratase/isomerase family protein | (2E)-5-Methylhexa-2,4-dienoyl-CoA + H2O -> 3-Hydroxy-5-methylhex-4-enoyl-CoA | cytosol | 4.2.1.17 | - | -
acetyl-CoA C-acyltransferase, putative / 3-ketoacyl-CoA thiolase, putative | 5-Methyl-3-oxo-4-hexenoyl-CoA + CoA -> 3-Methylcrotonyl-CoA + Acetyl-CoA | cytosol | 2.3.1.16 | - | -